Reduced_model_CF_ZeLa_P4_Bio146 (LewisLabUCSD/iCHO3K): SQUALENE AND CHOLESTEROL SYNTHESIS
Organism: an organism or community that the file does not name
6 reactions and 7 genes.

reaction | equation | compartment | EC | gene rule | PMID
DSREDUCr: Desmosterol Reductase | proton + nicotinamide adenine dinucleotide phosphate - reduced + desmosterol; 3beta-cholesta-5,24-dien-3-ol -> nicotinamide adenine dinucleotide phosphate + chsterol c | endoplasmic reticulum | - | Dhcr24 | -
HMGCOARc: Hydroxymethylglutaryl CoA reductase (ir) in cytosol | 2 proton + 2 nicotinamide adenine dinucleotide phosphate - reduced + hydroxymethylglutaryl coa c27h39n7o20p3s <-> 2 nicotinamide adenine dinucleotide phosphate + coenzyme a + (r)-mevalonate; 3,5-dihydroxy-3-methylvaleric acid | cytosol | - | Hmgcr | -
MEVK1c: mevalonate kinase (atp) cytosol | atp c10h12n5o13p3 + (r)-mevalonate; 3,5-dihydroxy-3-methylvaleric acid -> proton + adp c10h12n5o10p2 + r 5 phosphomevalonate c6h10o7p | cytosol | - | Mvk | -
PMEVKc: phosphomevalonate kinase, cytosol | atp c10h12n5o13p3 + r 5 phosphomevalonate c6h10o7p -> adp c10h12n5o10p2 + r 5 diphosphomevalonate c6h10o10p2 | cytosol | - | Pmvk | -
DPMVDc: diphosphomevalonate decarboxylase, cytosol | atp c10h12n5o13p3 + r 5 diphosphomevalonate c6h10o10p2 -> co2 + phosphate + adp c10h12n5o10p2 + isopentenyl diphosphate | cytosol | - | Mvd | -
IPDDI: isopentenyl-diphosphate D-isomerase | isopentenyl diphosphate <-> dimethylallyl diphosphate | cytosol | 5.3.3.2 | Idi2 or Idi1 | -